Aflatoxin biosynthesis in Chlamydia psittaci WC
Subsystem of Path2Models BMID000000142557, a genome-scale metabolic model of Chlamydia psittaci WC. It holds 1 reaction and 4 genes.
The model assigns no subsystems; reactions are grouped by the KEGG pathway of their KEGG reaction, so a group may be only a fragment of its pathway. Arrows are two-way because the pipeline did not curate directions.

1. Acetyl-CoA:carbon-dioxide ligase (ADP-forming) (MNXR358_i), EC 6.4.1.2
   H(+) + malonyl-CoA(5-) + ADP + phosphate <-> acetyl-CoA(4-) + ATP + bicarbonate  (intracellular)
   Genes: B603_0381 or B603_0420 or B603_0608 or B603_0609

Genes: B603_0381, B603_0420, B603_0608, B603_0609